A KEGG organism pathway
Organism: Oceanicola sp. D3 (Prokaryotes > Bacteria > Alphaproteobacteria > Oceanicola)
Projected from a reference pathway through KEGG orthologs, so not all of it need apply to this organism.
Only part of this genome's gene assignments is listed here.

## Reaction sequence 1 (genes listed for only part of it)
1) Catechol => cis,cis-Muconate. Catechol + Oxygen <=> cis,cis-Muconate (R00817, EC 1.13.11.1). Catalysed by catechol 1,2-dioxygenase: FHY55_04820, FHY55_15945.
2) cis,cis-Muconate <=> (S)-5-Oxo-2,5-dihydrofuran-2-acetate (R06989, EC 5.5.1.1). Catalysed by muconate cycloisomerase: FHY55_15860.
3) (S)-5-Oxo-2,5-dihydrofuran-2-acetate => 2-Oxo-2,3-dihydrofuran-5-acetate. Reaction R06990.
4) 2-Oxo-2,3-dihydrofuran-5-acetate => 3-Oxoadipate. Reaction R02991.

## Further reactions
  Catechol => 2-Hydroxymuconate semialdehyde. Catechol + Oxygen <=> 2-Hydroxymuconate semialdehyde (R00816, EC 1.13.11.2). Catalysed by catechol 2,3-dioxygenase: FHY55_19860.
  2-Hydroxymuconate semialdehyde => 2-Hydroxymuconate. 2-Hydroxymuconate semialdehyde + NAD+ + H2O <=> 2-Hydroxymuconate + NADH + H+ (R02762, EC 1.2.1.85). Catalysed by aminomuconate-semialdehyde/2-hydroxymuconate-6-semialdehyde dehydrogenase: FHY55_16240.
  4-Methylcatechol => 2-Hydroxy-5-methyl-cis,cis-muconic semialdehyde. 4-Methylcatechol + Oxygen <=> 2-Hydroxy-5-methyl-cis,cis-muconic semialdehyde (R05295, EC 1.13.11.2). Catalysed by catechol 2,3-dioxygenase: FHY55_19860.
  2-Hydroxy-5-methyl-cis,cis-muconic semialdehyde => 2-Hydroxy-5-methyl-cis,cis-muconate. 2-Hydroxy-5-methyl-cis,cis-muconic semialdehyde + NAD+ + H2O <=> 2-Hydroxy-5-methyl-cis,cis-muconate + NADH + H+ (R05353, EC 1.2.1.85). Catalysed by aminomuconate-semialdehyde/2-hydroxymuconate-6-semialdehyde dehydrogenase: FHY55_16240.
  trans-Cinnamate => cis-3-(3-Carboxyethenyl)-3,5-cyclohexadiene-1,2-diol. trans-Cinnamate + Oxygen + NADH + H+ <=> cis-3-(3-Carboxyethenyl)-3,5-cyclohexadiene-1,2-diol + NAD+ (R06783, EC 1.14.12.19). Catalysed by 3-phenylpropionate/trans-cinnamate dioxygenase ferredoxin reductase component: FHY55_19810.
  trans-3-Hydroxycinnamate => trans-2,3-Dihydroxycinnamate. trans-3-Hydroxycinnamate + Oxygen + NADH + H+ <=> trans-2,3-Dihydroxycinnamate + H2O + NAD+ (R06787, EC 1.14.13.127). Catalysed by 3-(3-hydroxy-phenyl)propionate hydroxylase: FHY55_12320.
  2-Hydroxy-5-carboxymethylmuconate semialdehyde => 5-Carboxymethyl-2-hydroxymuconate. 2-Hydroxy-5-carboxymethylmuconate semialdehyde + NAD+ + H2O <=> 5-Carboxymethyl-2-hydroxymuconate + NADH + H+ (R04418, EC 1.1.1.312, 1.2.1.60). Catalysed by 5-carboxymethyl-2-hydroxymuconic-semialdehyde dehydrogenase: hpaE (FHY55_14425); 2-hydroxy-4-carboxymuconate semialdehyde hemiacetal dehydrogenase: FHY55_07575.
  5-Carboxymethyl-2-hydroxymuconate <=> 5-Carboxy-2-oxohept-3-enedioate (R04379, EC 5.3.3.10). Catalysed by 5-carboxymethyl-2-hydroxymuconate isomerase: FHY55_12615, FHY55_14420.
  2,3-Dihydroxy-p-cumate => 2-Hydroxy-3-carboxy-6-oxo-7-methylocta-2,4-dienoate. 2,3-Dihydroxy-p-cumate + Oxygen <=> 2-Hydroxy-3-carboxy-6-oxo-7-methylocta-2,4-dienoate (R05248, EC 1.13.11.-). Catalysed by 2,3-dihydroxy-p-cumate/2,3-dihydroxybenzoate 3,4-dioxygenase: FHY55_16230, FHY55_16235.
  Benzoyl-CoA => Cyclohexa-1,5-diene-1-carbonyl-CoA. Benzoyl-CoA + Reduced ferredoxin + 2 ATP + 2 H2O <=> Cyclohexa-1,5-diene-1-carbonyl-CoA + Oxidized ferredoxin + 2 Orthophosphate + 2 ADP (R02451, EC 1.3.7.8). Catalysed by benzoyl-CoA reductase subunit B: FHY55_13740.
  4-Methylcatechol => 3-Methyl-cis,cis-hexadienedioate. 4-Methylcatechol + Oxygen <=> 3-Methyl-cis,cis-hexadienedioate (R05299, EC 1.13.11.1). Catalysed by catechol 1,2-dioxygenase: FHY55_04820, FHY55_15945.
  3-Methyl-cis,cis-hexadienedioate <=> 3-Methylmuconolactone (R09229, EC 5.5.1.1). Catalysed by muconate cycloisomerase: FHY55_15860.
  2-Carboxy-2,5-dihydro-5-oxofuran-2-acetate => 2-Oxo-2,3-dihydrofuran-5-acetate. 2-Carboxy-2,5-dihydro-5-oxofuran-2-acetate <=> 2-Oxo-2,3-dihydrofuran-5-acetate + CO2 (R03470, EC 4.1.1.44). Catalysed by 4-carboxymuconolactone decarboxylase: FHY55_09235, FHY55_12835.
  4-Hydroxybenzoate => 3,4-Dihydroxybenzoate. 4-Hydroxybenzoate + Oxygen + NADPH + H+ <=> 3,4-Dihydroxybenzoate + NADP+ + H2O (R01298, EC 1.14.13.2). Catalysed by p-hydroxybenzoate 3-monooxygenase: pobA (FHY55_06300).
  4-Hydroxybenzoate => 4-Hydroxybenzoyl-CoA. ATP + 4-Hydroxybenzoate + CoA <=> AMP + Diphosphate + 4-Hydroxybenzoyl-CoA (R01300, EC 6.2.1.27). Catalysed by 4-hydroxybenzoate-CoA ligase: FHY55_19220.
  2,3-Dihydroxytoluene => 2-Hydroxy-6-keto-2,4-heptadienoate. 2,3-Dihydroxytoluene + Oxygen <=> 2-Hydroxy-6-keto-2,4-heptadienoate (R04089, EC 1.13.11.2). Catalysed by catechol 2,3-dioxygenase: FHY55_19860.
  2-Hydroxy-5-carboxymethylmuconate semialdehyde => 5-Carboxymethyl-2-hydroxymuconate. 2-Hydroxy-5-carboxymethylmuconate semialdehyde + NADP+ + H2O <=> 5-Carboxymethyl-2-hydroxymuconate + NADPH + H+ (R04419, EC 1.1.1.312). Catalysed by 2-hydroxy-4-carboxymuconate semialdehyde hemiacetal dehydrogenase: FHY55_07575.
  3-Vinylcatechol => 2-Hydroxy-6-oxoocta-2,4,7-trienoate. 3-Vinylcatechol + Oxygen <=> 2-Hydroxy-6-oxoocta-2,4,7-trienoate (R05404, EC 1.13.11.2). Catalysed by catechol 2,3-dioxygenase: FHY55_19860.
  3-(3-Hydroxyphenyl)propanoic acid => 3-(2,3-Dihydroxyphenyl)propanoate. 3-(3-Hydroxyphenyl)propanoic acid + Oxygen + NADH + H+ <=> 3-(2,3-Dihydroxyphenyl)propanoate + H2O + NAD+ (R06786, EC 1.14.13.127). Catalysed by 3-(3-hydroxy-phenyl)propionate hydroxylase: FHY55_12320.
  Phenylpropanoate => cis-3-(Carboxy-ethyl)-3,5-cyclo-hexadiene-1,2-diol. Phenylpropanoate + Oxygen + NADH + H+ <=> cis-3-(Carboxy-ethyl)-3,5-cyclo-hexadiene-1,2-diol + NAD+ (R06782, EC 1.14.12.19). Catalysed by 3-phenylpropionate/trans-cinnamate dioxygenase ferredoxin reductase component: FHY55_19810.
  1-Hydroxymethylnaphthalene => 1-Naphthaldehyde. 1-Hydroxymethylnaphthalene + NAD+ <=> 1-Naphthaldehyde + NADH + H+ (R06917, EC 1.1.1.1). Catalysed by S-(hydroxymethyl)glutathione dehydrogenase / alcohol dehydrogenase: FHY55_03640, FHY55_04290, FHY55_11665.
  (2-Naphthyl)methanol => 2-Naphthaldehyde. (2-Naphthyl)methanol + NAD+ <=> 2-Naphthaldehyde + NADH + H+ (R06927, EC 1.1.1.1). Catalysed by S-(hydroxymethyl)glutathione dehydrogenase / alcohol dehydrogenase: FHY55_03640, FHY55_04290, FHY55_11665.

This pathway is Degradation of aromatic compounds - Oceanicola sp. D3.
KEGG pathway ocd01220
Class: Pathway map

Microorganisms are known to be capable of degrading diverse chemical substances including man-made chemicals in the environment that are mostly aromatic compounds. This diagram illustrates combination patterns of reaction modules for biodegradation of aromatic compounds, consisting of three main types of ring dihydroxylation modules, followed by meta- or ortho-cleavage modules, together with an optional preprocessing module for converting methyl group to carboxyl group on the aromatic ring.
